genome3 (anttonalberdi/metadeep): peptidoglycan biosynthesis II (staphylococci)
Organism: an organism or community that the file does not name
3 reactions and 6 genes.
The model file names no subsystems; reactions are grouped by the subsystem or pathway that their identifiers have in BiGG, VMH, KEGG or MetaCyc, so a group may be only a fragment of its pathway.

reaction | equation | compartment | EC | gene rule | PMID
UDP-N-acetylmuramoyl-tripeptide--D-alanyl-D-alanine ligase | UDP-N-acetyl-α-D-muramoyl-L-alanyl-γ-D-glutamyl-L-lysine + D-alanyl-D-alanine + ATP → H+ + UDP-N-acetyl-α-D-muramoyl-L-alanyl-γ-D-glutamyl-L-lysyl-D-alanyl-D-alanine + phosphate + ADP | cytosol | - | (NODE_729_length_26708_cov_13.367914_2) or (NODE_526_length_31807_cov_13.921265_24) or (NODE_1518_length_16960_cov_12.869743_3) | -
UDP-N-acetylmuramoyl-L-alanyl-D-glutamyl-meso-2,6-diaminopimelyl-D-alanyl-D-alanine:di-trans,poly-cis-undecaprenyl phosphate phospho-N-acetylmuramoyl-pentapeptide-transferase | UDP-N-acetyl-α-D-muramoyl-L-alanyl-γ-D-glutamyl-L-lysyl-D-alanyl-D-alanine + di-trans,octa-cis-undecaprenyl phosphate ⇌ Und-PP-MurNAc-L-Ala-γ-D-Glu-L-Lys-D-Ala-D-Ala + UMP | cytosol | - | (NODE_526_length_31807_cov_13.921265_6) or (NODE_1518_length_16960_cov_12.869743_1) | -
UDP-N-acetylglucosamine--N-acetylmuramyl-(pentapeptide) pyrophosphoryl-undecaprenol N-acetylglucosamine transferase | Und-PP-MurNAc-L-Ala-γ-D-Glu-L-Lys-D-Ala-D-Ala + UDP-N-acetyl-α-D-glucosamine ⇌ H+ + Und-PP-[β-D-GlcNAc-(1->4)]-MurNAc-L-Ala-γ-D-Glu-L-Lys-D-Ala-D-Ala + UDP | cytosol | - | NODE_1466_length_17304_cov_12.052119_8 | -